Ether lipid metabolism in Ralstonia metallidurans (strain CH34 / ATCC 43123 / DSM 2839)
Subsystem of Path2Models BMID000000140463, a genome-scale metabolic model of Ralstonia metallidurans (strain CH34 / ATCC 43123 / DSM 2839). It holds 3 reactions and 3 genes.
The model assigns no subsystems; reactions are grouped by the KEGG pathway of their KEGG reaction, so a group may be only a fragment of its pathway. Arrows are two-way because the pipeline did not curate directions.

reaction | equation | compartment | EC | gene rule | PMID
MNXR59623_i: 1-Acyl-glycerone-3-phosphate:long-chain-alcohol O-3-phospho-2-oxopropanyltransferase | 1-acylglycerone 3-phosphate + fatty alcohol ⇌ Long-chain acid anion + O-alkylglycerone phosphate | intracellular | 2.5.1.26 | Rmet_5443 | -
MNXR17265_i: Plasmenylethanolamine ethanolamine phosphohydrolase | H(+) + phosphoethanolamine + 1-O-(alk-1-enyl)-2-O-acylglycerol ⇌ 1-(alk-1-enyl)-2-acyl-sn-glycero-3-phosphoethanolamine + H2O | intracellular | 3.1.4.3 | Rmet_4192 or Rmet_4624 | -
MNXR17268_i: R07384 | H(+) + 1-(alk-1-enyl)-2-acyl-sn-glycero-3-phosphoethanolamine + CMP ⇌ 1-O-(alk-1-enyl)-2-O-acylglycerol + CDP-ethanolamine(1-) | intracellular | 2.7.8.1 | Rmet_4192 or Rmet_4624 | -